One subsystem of GCA_000828055.2 (dienerlab/2026_strain_course), a genome-scale metabolic model of an organism or community that the file does not name: 34 reactions and 4 genes.

1. sn-Glycerol-3-phosphate:NAD+ 2-oxidoreductase, EC 1.1.1.94
   H+ + NADH + Glycerone-phosphate => NAD + Glycerol-3-phosphate  (cytosol)
   Genes: CP010523_2_157

2. sn-Glycerol-3-phosphate:NADP+ 2-oxidoreductase, EC 1.1.1.94
   H+ + NADPH + Glycerone-phosphate => NADP + Glycerol-3-phosphate  (cytosol)
   Genes: CP010523_2_157

3. Acyl-CoA:2-acyl-sn-glycerol-3-phosphate O-acyltransferase, EC 2.3.1.51
   Acyl-CoA + 2-Acyl-sn-glycerol 3-phosphate => H+ + CoA + 1,2-diacyl-sn-glycerol 3-phosphate  (cytosol)
   Genes: CP010523_2_5048 or CP010523_2_693

4. CTP:phosphatidate cytidyltransferase, EC 2.7.7.41
   CTP + 1,2-diacyl-sn-glycerol 3-phosphate <=> PPi + H+ + CDP-diacylglycerol  (cytosol)
   Genes: CP010523_2_4185

5. 1-tetradecanoyl-sn-glycerol 3-phosphate O-acyltransferase (n-C12:0), EC 2.3.1.51
   H+ + Dodecanoyl-ACP + 1-dodecanoyl-sn-glycerol 3-phosphate => ACP + 1,2-didodecanoyl-sn-glycerol 3-phosphate  (cytosol)
   Genes: CP010523_2_5048 or CP010523_2_693

6. 1-tetradecanoyl-sn-glycerol 3-phosphate O-acyltransferase (n-C14:0), EC 2.3.1.51
   H+ + Myristoyl-ACP + 1-tetradecanoyl-sn-glycerol 3-phosphate <=> ACP + 1,2-ditetradecanoyl-sn-glycerol 3-phosphate  (cytosol)
   Genes: CP010523_2_5048 or CP010523_2_693

7. CDP-diacylglycerol synthetase (n-C14:0), EC 2.7.7.41
   CTP + 1,2-ditetradecanoyl-sn-glycerol 3-phosphate => PPi + H+ + CDP-1,2-ditetradecanoylglycerol  (cytosol)
   Genes: CP010523_2_4185

8. CDP-diacylglycerol synthetase (n-C12:0), EC 2.7.7.41
   CTP + 1,2-didodecanoyl-sn-glycerol 3-phosphate => PPi + H+ + CDP-1,2-didodecanoylglycerol  (cytosol)
   Genes: CP010523_2_4185

9. 1-tetradec-7-enoyl-sn-glycerol 3-phosphate O-acyltransferase (n-C14:1), EC 2.3.1.51
   Tetradecenoyl-ACP + 1-tetradec-7-enoyl-sn-glycerol 3-phosphate => ACP + 1,2-ditetradec-7-enoyl-sn-glycerol 3-phosphate  (cytosol)
   Genes: CP010523_2_5048 or CP010523_2_693

10. CDP-diacylglycerol synthetase (n-C14:1), EC 2.7.7.41
   CTP + 1,2-ditetradec-7-enoyl-sn-glycerol 3-phosphate => PPi + H+ + CDP-1,2-ditetradec-7-enoylglycerol  (cytosol)
   Genes: CP010523_2_4185

11. 1-hexadecanoyl-sn-glycerol 3-phosphate O-acyltransferase (n-C16:0), EC 2.3.1.51
   Palmitoyl-ACP + 1-hexadecanoyl-sn-glycerol 3-phosphate => ACP + 1,2-dihexadecanoyl-sn-glycerol 3-phosphate  (cytosol)
   Genes: CP010523_2_5048 or CP010523_2_693

12. CDP-diacylglycerol synthetase (n-C16:0), EC 2.7.7.41
   CTP + 1,2-dihexadecanoyl-sn-glycerol 3-phosphate => PPi + H+ + CDP-1,2-dihexadecanoylglycerol  (cytosol)
   Genes: CP010523_2_4185

13. 1-hexadec-7-enoyl-sn-glycerol 3-phosphate O-acyltransferase (n-C16:1), EC 2.3.1.51
   Hexadecenoyl-ACP + 1-hexadec-9-enoyl-sn-glycerol 3-phosphate => ACP + 1,2-dihexadec-9-enoyl-sn-glycerol 3-phosphate  (cytosol)
   Genes: CP010523_2_5048 or CP010523_2_693

14. CDP-diacylglycerol synthetase (n-C16:1), EC 2.7.7.41
   CTP + 1,2-dihexadec-9-enoyl-sn-glycerol 3-phosphate => PPi + H+ + CDP-1,2-dihexadec-9-enoylglycerol  (cytosol)
   Genes: CP010523_2_4185

15. 1-octadecanoyl-sn-glycerol 3-phosphate O-acyltransferase (n-C18:0), EC 2.3.1.51
   H+ + Octadecanoyl-ACP + 1-octadecanoyl-sn-glycerol 3-phosphate => ACP + 1,2-dioctadecanoyl-sn-glycerol 3-phosphate  (cytosol)
   Genes: CP010523_2_5048 or CP010523_2_693

16. CDP-diacylglycerol synthetase (n-C18:0), EC 2.7.7.41
   CTP + 1,2-dioctadecanoyl-sn-glycerol 3-phosphate => PPi + H+ + CDP-1,2-dioctadecanoylglycerol  (cytosol)
   Genes: CP010523_2_4185

17. 1-octadec-7-enoyl-sn-glycerol 3-phosphate O-acyltransferase (n-C18:1), EC 2.3.1.51
   Octadecenoyl-ACP + 1-octadec-11-enoyl-sn-glycerol 3-phosphate => ACP + 1,2-dioctadec-11-enoyl-sn-glycerol 3-phosphate  (cytosol)
   Genes: CP010523_2_5048 or CP010523_2_693

18. CDP-diacylglycerol synthetase (n-C18:1), EC 2.7.7.41
   CTP + 1,2-dioctadec-11-enoyl-sn-glycerol 3-phosphate => PPi + H+ + CDP-1,2-dioctadec-11-enoylglycerol  (cytosol)
   Genes: CP010523_2_4185

19. palmitoyl-1-acylglycerol-3-phosphate O-acyltransferase, EC 2.3.1.51
   Palmitoyl-CoA + 1-hexadecanoyl-sn-glycerol 3-phosphate => CoA + 1,2-dihexadecanoyl-sn-glycerol 3-phosphate  (cytosol)
   Genes: CP010523_2_5048 or CP010523_2_693

20. myristoyl-1-acylglycerol-3-phosphate O-acyltransferase, EC 2.3.1.51
   H+ + Myristoyl-CoA + 1-tetradecanoyl-sn-glycerol 3-phosphate => CoA + 1,2-ditetradecanoyl-sn-glycerol 3-phosphate  (cytosol)
   Genes: CP010523_2_5048 or CP010523_2_693

21. stearoyl-1-acylglycerol-3-phosphate O-acyltransferase, EC 2.3.1.51
   H+ + strcoa + 1-octadecanoyl-sn-glycerol 3-phosphate => CoA + 1,2-dioctadecanoyl-sn-glycerol 3-phosphate  (cytosol)
   Genes: CP010523_2_5048 or CP010523_2_693

22. isoheptadecanoyl-1-acylglycerol-3-phosphate O-acyltransferase, EC 2.3.1.51
   fa11coa + 1-isoheptadecanoyl-sn-glycerol 3-phosphate => H+ + CoA + 1,2-diisoheptadecanoyl-sn-glycerol 3-phosphate  (cytosol)
   Genes: CP010523_2_5048 or CP010523_2_693

23. isoheptadecanoyl-phosphatidate cytidylyltransferase, EC 2.7.7.41
   CTP + 1,2-diisoheptadecanoyl-sn-glycerol 3-phosphate <=> PPi + H+ + CDP-1,2-diisoheptadecanoylglycerol  (cytosol)
   Genes: CP010523_2_4185

24. anteisoheptadecanoyl-1-acylglycerol-3-phosphate O-acyltransferase, EC 2.3.1.51
   fa12coa + 1-anteisoheptadecanoyl-sn-glycerol 3-phosphate => H+ + CoA + 1,2-dianteisoheptadecanoyl-sn-glycerol 3-phosphate  (cytosol)
   Genes: CP010523_2_5048 or CP010523_2_693

25. anteisoheptadecanoyl-phosphatidate cytidylyltransferase, EC 2.7.7.41
   CTP + 1,2-dianteisoheptadecanoyl-sn-glycerol 3-phosphate <=> PPi + H+ + CDP-1,2-dianteisoheptadecanoylglycerol  (cytosol)
   Genes: CP010523_2_4185

26. isotetradecanoyl-1-acylglycerol-3-phosphate O-acyltransferase, EC 2.3.1.51
   fa1coa + 1-isotetradecanoyl-sn-glycerol 3-phosphate => H+ + CoA + 1,2-diisotetradecanoyl-sn-glycerol 3-phosphate  (cytosol)
   Genes: CP010523_2_5048 or CP010523_2_693

27. isotetradecanoyl-phosphatidate cytidylyltransferase, EC 2.7.7.41
   CTP + 1,2-diisotetradecanoyl-sn-glycerol 3-phosphate <=> PPi + H+ + CDP-1,2-diisotetradecanoylglycerol  (cytosol)
   Genes: CP010523_2_4185

28. isopentadecanoyl-1-acylglycerol-3-phosphate O-acyltransferase, EC 2.3.1.51
   fa3coa + 1-isopentadecanoyl-sn-glycerol 3-phosphate => H+ + CoA + 1,2-diisopentadecanoyl-sn-glycerol 3-phosphate  (cytosol)
   Genes: CP010523_2_5048 or CP010523_2_693

29. isopentadecanoyl-phosphatidate cytidylyltransferase, EC 2.7.7.41
   CTP + 1,2-diisopentadecanoyl-sn-glycerol 3-phosphate <=> PPi + H+ + CDP-1,2-diisopentadecanoylglycerol  (cytosol)
   Genes: CP010523_2_4185

30. anteisopentadecanoyl-1-acylglycerol-3-phosphate O-acyltransferase, EC 2.3.1.51
   fa4coa + 1-anteisopentadecanoyl-sn-glycerol 3-phosphate => H+ + CoA + 1,2-dianteisopentadecanoyl-sn-glycerol 3-phosphate  (cytosol)
   Genes: CP010523_2_5048 or CP010523_2_693

31. anteisopentadecanoyl-phosphatidate cytidylyltransferase, EC 2.7.7.41
   CTP + 1,2-dianteisopentadecanoyl-sn-glycerol 3-phosphate <=> PPi + H+ + CDP-1,2-dianteisopentadecanoylglycerol  (cytosol)
   Genes: CP010523_2_4185

32. isohexadecanoyl-1-acylglycerol-3-phosphate O-acyltransferase, EC 2.3.1.51
   fa6coa + 1-isohexadecanoyl-sn-glycerol 3-phosphate => H+ + CoA + 1,2-diisohexadecanoyl-sn-glycerol 3-phosphate  (cytosol)
   Genes: CP010523_2_5048 or CP010523_2_693

33. isohexadecanoyl-phosphatidate cytidylyltransferase, EC 2.7.7.41
   CTP + 1,2-diisohexadecanoyl-sn-glycerol 3-phosphate <=> PPi + H+ + CDP-1,2-diisohexadecanoylglycerol  (cytosol)
   Genes: CP010523_2_4185

34. CDP-2-O-(3'-hydroxy)geranyl-3-O-geranyl-sn-glycerol synthase, EC 2.7.7.41
   CTP + 2-O-(3’-hydroxy)geranyl-3-O-geranyl-sn-glycerol => PPi + CDP-2-O-(3’-hydroxy)geranyl-3-O-geranyl-sn-glycerol  (cytosol)
   Genes: CP010523_2_4185

Subsystem: CDP-diacylglycerol biosynthesis III